# Cardiolipin Biosynthesis CL(18:1(9Z)/18:0/22:6(4Z,7Z,10Z,13Z,16Z,19Z)/18:2(9Z,12Z)) (SMP0214565)

Organism: Homo sapiens
Category: Metabolite Pathway / Metabolic

## Summary
Cardiolipin (CL) is an important component of the inner mitochondrial membrane where it constitutes about 20% of the total lipid composition. It is essential for the optimal function of numerous enzymes that are involved in mitochondrial energy metabolism (Wikipedia). Cardiolipin biosynthesis occurs mainly in the mitochondria, but there also exists an alternative synthesis route for CDP-diacylglycerol that takes place in the endoplasmic reticulum. This second route may supplement this pathway. All membrane-localized enzymes are coloured dark green in the image. First, dihydroxyacetone phosphate (or glycerone phosphate) from glycolysis is used by the cytosolic enzyme glycerol-3-phosphate dehydrogenase [NAD(+)] to synthesize sn-glycerol 3-phosphate. Second, the mitochondrial outer membrane enzyme glycerol-3-phosphate acyltransferase esterifies an acyl-group to the sn-1 position of sn-glycerol 3-phosphate to form 1-acyl-sn-glycerol 3-phosphate (lysophosphatidic acid or LPA). Third, the enzyme 1-acyl-sn-glycerol-3-phosphate acyltransferase converts LPA into phosphatidic acid (PA or 1,2-diacyl-sn-glycerol 3-phosphate) by esterifying an acyl-group to the sn-2 position of the glycerol backbone. PA is then transferred to the inner mitochondrial membrane to continue cardiolipin synthesis. Fourth, magnesium-dependent phosphatidate cytidylyltransferase catalyzes the conversion of PA into CDP-diacylglycerol. Fifth, CDP-diacylglycerol--glycerol-3-phosphate 3-phosphatidyltransferase synthesizes phosphatidylglycerophosphate (PGP). Sixth, phosphatidylglycerophosphatase and protein-tyrosine phosphatase dephosphorylates PGP to form phosphatidylglycerol (PG). Last, cardiolipin synthase catalyzes the synthesis of cardiolipin by transferring a phosphatidyl group from a second CDP-diacylglycerol to PG. It requires a divalent metal cation cofactor.

## Reactions among these elements
1. Dihydroxyacetone phosphate + NADH => Glycerol 3-phosphate + NAD; catalysed by Glycerol-3-phosphate dehydrogenase [NAD(+)], cytoplasmic (GPD1)
2. Oleoyl-CoA + Glycerol 3-phosphate => Coenzyme A + LysoPA(18:1(9Z)/0:0); catalysed by Glycerol-3-phosphate acyltransferase (GPAM), glycerol-3-phosphate acyltransferase
3. LysoPA(18:1(9Z)/0:0) + Stearoyl-CoA => PA(18:1(9Z)/18:0) + Coenzyme A; catalysed by 1-Acyl-sn-glycerol-3-phosphate acyltransferase epsilon (AGPAT5)
4. Cytidine triphosphate + PA(18:1(9Z)/18:0) => Pyrophosphate + CDP-DG(18:1(9Z)/18:0); catalysed by Phosphatidate cytidylyltransferase 2 (CDS2)
5. CDP-DG(18:1(9Z)/18:0) + Glycerol 3-phosphate => PGP(18:1(9Z)/18:0) + Cytidine monophosphate; catalysed by CDP-diacylglycerol--glycerol-3-phosphate 3-phosphatidyltransferase, mitochondrial (PGS1)

## Proteins
Glycerol-3-phosphate dehydrogenase [NAD(+)], cytoplasmic (GPD1, P21695); 1-Acyl-sn-glycerol-3-phosphate acyltransferase epsilon (AGPAT5, Q9NUQ2); Phosphatidate cytidylyltransferase 2 (CDS2, O95674); CDP-diacylglycerol--glycerol-3-phosphate 3-phosphatidyltransferase, mitochondrial (PGS1, Q32NB8); Phosphatidylglycerophosphatase and protein-tyrosine phosphatase 1 (PTPMT1, Q8WUK0); Cardiolipin synthase (CRLS1, Q9UJA2); Glycerol-3-phosphate acyltransferase

## Genes in the diagram
GPAM

## Metabolites
CDP-DG(18:1(9Z)/18:0); CDP-DG(22:6(4Z,7Z,10Z,13Z,16Z,19Z)/18:2(9Z,12Z)); Coenzyme A; Cytidine monophosphate; Cytidine triphosphate; Dihydroxyacetone phosphate; Glycerol 3-phosphate; Hydrogen Ion; LysoPA(18:1(9Z)/0:0); NAD; NADH; Oleoyl-CoA; PA(18:1(9Z)/18:0); PG(16:0/16:0); PGP(18:1(9Z)/18:0); Phosphate; Pyrophosphate; Stearoyl-CoA; Water

## References
PMID 16678169, PMID 21173190, PMID 22409430, PMID 18238778, PMID 24549054, PMID 7772607, PMID 14702039, PMID 17974005